# Huntington disease - Canis lupus dingo (dingo)
KEGG pathway clud05016
Organism: Canis lupus dingo (dingo) (Eukaryotes > Animals > Mammals > Carnivora)
Genes are placed on KEGG's reference pathway by orthology. The organism may not use every step.
Class: Human Diseases > Neurodegenerative disease

Huntington disease (HD) is an autosomal-dominant neurodegenerative disorder that primarily affects medium spiny striatal neurons (MSN). The symptoms are choreiform, involuntary movements, personality changes and dementia. HD is caused by a CAG repeat expansion in the IT15 gene, which results in a long stretch of polyglutamine (polyQ) close to the amino-terminus of the HD protein huntingtin (Htt). Mutant Htt (mHtt) has effects both in the cytoplasm and in the nucleus. Full-length huntingtin is cleaved by proteases in the cytoplasm, leading to the formation of cytoplasmic and neuritic aggregates. mHtt also alters vesicular transport and recycling, causes cytosolic and mitochondrial Ca2+  overload, triggers endoplasmic reticulum stress through proteasomal dysfunction, and impairs autophagy function, increasing neuronal death susceptibility. N-terminal fragments containing the polyQ strech translocate to the nucleus where they impair transcription and induce neuronal death.

[Interactions and regulation (reference wiring, genes placed by orthology)]
  HTT has lost its interaction with REST.
  The complex of REST + RCOR1 + SIN3A + HDAC2/HDAC1 represses expression of BDNF.
  HTT has lost its interaction with the complex of CLTA group (CLTA, CLTB, CLTC, CLTCL1) + AP2A2 group (AP2A2, AP2A1, AP2B1, AP2M1, AP2S1) + HIP1.
  HTT activates MAPK10/MAPK9/MAPK8.
  MAPK10/MAPK9/MAPK8 inhibits KIF5A group (KIF5A, KIF5B, KIF5C, KLC3, KLC4, KLC1) by phosphorylation.
  HTT has lost its interaction with HIP1.
  The complex of HIP1 + IFT57 + CASP8 activates CASP3.
  The complex of CREB1 group (CREB1, CREB3L4, CREB3L2, CREB3, CREB3L1, CREB3L3, CREB5) + HTT + TAF4B/TAF4 has lost its interaction with PPARGC1A.
  PPARGC1A has lost its interaction with TFAM, NRF1, SOD1, SOD2 and GPX2 group (GPX2, GPX8, GPX3, GPX5, GPX7, GPX1, GPX6, 112659973 [gpx]).
  HTT inhibits STX1A.
  STX1A inhibits CACNA1B.
  The complex of HTT + TP53 induces expression of BAX and BBC3.
  L-Glutamate activates GRM5, GRIN1/GRIN2B and GRIA1 group (GRIA1, GRIA2, GRIA3, GRIA4).
  GRM5 activates 112644686 [GNAQ].
  112644686 [GNAQ] activates PLCB3 group (PLCB3, PLCB4, PLCB1, PLCB2).
  PLCB3 group activates D-myo-Inositol 1,4,5-trisphosphate.
  D-myo-Inositol 1,4,5-trisphosphate activates ITPR1.
  DLG4 activates GRIN1/GRIN2B.
  Calcium cation activates TGM2.
  HTT activates ITPR1.
  HTT inhibits SDHA group (SDHA, SDHB, SDHC, SDHD, 112675119 [SDHB]) and 112645623 [UQCRFS1] group (112645623 [UQCRFS1], 112662205 [CYC1], 112665750 [QCR1], 112640264 [QCR2], 112669654 [QCR2], 112642556 [QCR6], 112650722 [QCR7], 112650058 [QCR8], 112676792 [QCR9], 112666200 [QCR10]).
  HTT indirectly inhibits KCNJ10.
  The complex of ERN1 + TRAF2 activates MAP3K5.
  MAP3K5 activates MAP2K7.
  MAP2K7 activates MAPK10/MAPK9/MAPK8 by phosphorylation.
  HTT activates MAP3K10.
  HTT inhibits the complex of PSMA6 group (PSMA6, PSMA2, PSMA4, PSMA8, PSMA7, PSMA5, PSMA1, PSMA3, PSMB6, PSMB7, PSMB3, PSMB2, PSMB5, PSMB1, PSMB4, 112651142 [PSMA6], 112657136 [PSMA1], 112662342 [PSMA1], 112669358 [PSMA1], 112641493 [PSMA1], 112678369 [PSMA1], 112645056 [PSMA1], 112653675 [PSMA1], 112675844 [PSMA1], 125754355 [PSMA1], 112658404 [PSMB3]) + PSMC2 group (PSMC2, PSMC1, PSMC4, PSMC6, PSMC3, PSMC5, PSMD2, PSMD1, PSMD3, PSMD9, PSMD12, PSMD11, PSMD6, PSMD7, PSMD13, PSMD4, PSMD14, PSMD8, ADRM1, SEM1, 112659172 [PSMC1], 112671786 [PSMC3], 112669413 [SHFM1]).
  MAP3K10 activates MAP2K7 by phosphorylation.
  112670591 [CYC]/112678206 [CYC]/112653556 [CYC] activates CASP9.
  CASP9 activates CASP3.
  APAF1 activates CASP9.
  MTOR inhibits the complex of ULK1/ULK2 + ATG13 + RB1CC1 + ATG101 by phosphorylation.
  AMBRA1 activates BECN1/BECN2 by phosphorylation.
  HTT inhibits BECN1/BECN2.
  ATG2B/ATG2A binds WIPI2/WIPI1.
  RB1CC1 activates the complex of BECN1/BECN2 + PIK3R4 + NRBF2 + PIK3C3 + ATG14 by phosphorylation.
  The complex of BECN1/BECN2 + PIK3R4 + NRBF2 + PIK3C3 + ATG14 activates 1-Phosphatidyl-1D-myo-inositol 3-phosphate.
  1-Phosphatidyl-1D-myo-inositol 3-phosphate activates WIPI2/WIPI1.

[Genes]
  CLTA (112650419): clathrin light chain A isoform X1 [K04644]
  CLTB (112651884): clathrin light chain B isoform X1 [K04645]
  CLTC (112655549): clathrin heavy chain 1 isoform X1 [K04646]
  CLTCL1 (112676984): clathrin heavy chain 2 isoform X1 [K04646]
  HIP1 (112646165): huntingtin-interacting protein 1 isoform X3 [K04559]
  AP2A2 (112663247): AP-2 complex subunit alpha-2 isoform X1 [K11824]
  AP2A1 (112645128): AP-2 complex subunit alpha-1 isoform X1 [K11824]
  AP2B1 (112655334): AP-2 complex subunit beta isoform X1 [K11825]
  AP2M1 (112662705): AP-2 complex subunit mu isoform X1 [K11826]
  AP2S1 (112645255): AP-2 complex subunit sigma isoform X1 [K11827]
  HTT (112653709): huntingtin isoform X1 [K04533]
  DCTN1 (112664238): dynactin subunit 1 isoform X1 [K04648]
  DCTN2 (112677980): dynactin subunit 2 isoform X1 [K10424]
  112669882: LOW QUALITY PROTEIN: dynactin subunit 2-like [K10424]
  112668807: dynactin subunit 2-like [K10424]
  112652314: dynactin subunit 2-like [K10424]
  DCTN3 (112649686): dynactin subunit 3 [K10425]
  DCTN4 (112651349): dynactin subunit 4 isoform X1 [K10426]
  DCTN5 (112679043): dynactin subunit 5 isoform X1 [K10427]
  DCTN6 (112641060): dynactin subunit 6 [K10428]
  ACTR1B (112670797): beta-centractin isoform X1 [K16575]
  ACTR1A (112672247): alpha-centractin isoform X1 [K16575]
  ACTR10 (112657113): actin-related protein 10 isoform X1 [K16576]
  HAP1 (112655255): huntingtin-associated protein 1 isoform X1 [K04647]
  DNAH7 (112656666): LOW QUALITY PROTEIN: dynein axonemal heavy chain 7 [K10408]
  DNAH9 (112647351): dynein axonemal heavy chain 9 isoform X2 [K10408]
  DNAH2 (112647422): dynein axonemal heavy chain 2 isoform X1 [K10408]
  DNAH14 (112648831): dynein axonemal heavy chain 14 isoform X1 [K10408]
  DNAH17 (112672874): dynein axonemal heavy chain 17 isoform X1 [K10408]
  DNAH3 (112640276): dynein axonemal heavy chain 3 isoform X1 [K10408]
  DNAH6 (112664294): LOW QUALITY PROTEIN: dynein axonemal heavy chain 6 [K10408]
  DNAH8 (112641530): dynein axonemal heavy chain 8 [K10408]
  DNAH5 (112662682): dynein axonemal heavy chain 5 [K10408]
  DNAH11 (112670558): LOW QUALITY PROTEIN: dynein axonemal heavy chain 11 [K10408]
  DNAH1 (112665880): dynein axonemal heavy chain 1 [K10408]
  DNAH12 (112665952): dynein axonemal heavy chain 12 isoform X1 [K10408]
  DNAH10 (112676451): LOW QUALITY PROTEIN: dynein axonemal heavy chain 10 [K10408]
  DNALI1 (112642379): axonemal dynein light intermediate polypeptide 1 isoform X1 [K10410]
  DNAI1 (112649679): dynein axonemal intermediate chain 1 isoform X1 [K10409]
  DNAI2 (112672752): dynein axonemal intermediate chain 2 [K11143]
  DNAL1 (112657112): dynein axonemal light chain 1 isoform X1 [K10411]
  DNAL4 (112667707): dynein axonemal light chain 4 isoform X1 [K10412]
  112667043: tubulin alpha chain-like isoform X1 [K07374]
  112656371: tubulin alpha-1B chain isoform X1 [K07374]
  TUBA4A (112656372): tubulin alpha-4A chain isoform X1 [K07374]
  112678286: tubulin alpha-1B chain isoform X1 [K07374]
  112678287: tubulin alpha-1A chain [K07374]
  112678288: tubulin alpha-1C chain isoform X1 [K07374]
  TUBAL3 (112659064): tubulin alpha chain-like 3 isoform X1 [K07374]
  TUBA8 (112668951): tubulin alpha-8 chain isoform X1 [K07374]
  112677006: tubulin alpha-3 chain-like [K07374]
  112677007: tubulin alpha-3 chain [K07374]
  TUBB4B (112677497): tubulin beta-4B chain isoform X1 [K07375]
  112668213: tubulin beta chain-like isoform X1 [K07375]
  TUBB3 (112646852): tubulin beta-3 chain [K07375]
  TUBB2A (112659313): tubulin beta-2A chain isoform X4 [K07375]
  112648004: LOW QUALITY PROTEIN: tubulin beta chain [K07375]
  TUBB6 (112648102): tubulin beta-6 chain [K07375]
  TUBB1 (112674192): tubulin beta-1 chain isoform X1 [K07375]
  TUBB (112641255): tubulin beta chain [K07375]
  TUBB4A (112666377): tubulin beta-4A chain [K07375]
  MAPK10 (112645941): mitogen-activated protein kinase 10 isoform X1 [K04440; EC 2.7.11.24]
  MAPK9 (112659577): mitogen-activated protein kinase 9 isoform X1 [K04440; EC 2.7.11.24]
  MAPK8 (112671968): mitogen-activated protein kinase 8 isoform X3 [K04440; EC 2.7.11.24]
  KIF5A (112677975): kinesin heavy chain isoform X1 [K10396; EC 5.6.1.3]
  KIF5B (112670360): kinesin-1 heavy chain [K10396; EC 5.6.1.3]
  KIF5C (112649490): kinesin heavy chain [K10396; EC 5.6.1.3]
  KLC3 (112645307): kinesin light chain 3 isoform X2 [K10407]
  KLC4 (112641611): kinesin light chain 4 [K10407]
  KLC1 (112657137): kinesin light chain 1 isoform X1 [K10407]
  IFT57 (112678904): intraflagellar transport protein 57 homolog [K04638]
  CASP8 (112656364): caspase-8 isoform X1 [K04398; EC 3.4.22.61]
  CASP3 (112675231): caspase-3 isoform X1 [K02187; EC 3.4.22.56]
  GRM5 (112642041): metabotropic glutamate receptor 5 isoform X1 [K04604]
  112644686: guanine nucleotide-binding protein G(q) subunit alpha isoform X2 [K04634]
  PLCB3 (112659377): 1-phosphatidylinositol 4,5-bisphosphate phosphodiesterase beta-3 isoform X1 [K05858; EC 3.1.4.11]
  PLCB4 (112673608): 1-phosphatidylinositol 4,5-bisphosphate phosphodiesterase beta-4 isoform X2 [K05858; EC 3.1.4.11]
  PLCB1 (112673609): 1-phosphatidylinositol 4,5-bisphosphate phosphodiesterase beta-1 isoform X1 [K05858; EC 3.1.4.11]
  PLCB2 (112676127): 1-phosphatidylinositol 4,5-bisphosphate phosphodiesterase beta-2 isoform X5 [K05858; EC 3.1.4.11]
  STX1A (112646152): syntaxin-1A [K04560]
  CACNA1B (112677513): voltage-dependent N-type calcium channel subunit alpha-1B isoform X4 [K04849]
  GRIN1 (112677485): glutamate receptor ionotropic, NMDA 1 isoform X1 [K05208]
  GRIN2B (112665422): glutamate receptor ionotropic, NMDA 2B isoform X1 [K05210]
  ITPR1 (112662581): inositol 1,4,5-trisphosphate receptor type 1 isoform X1 [K04958]
  DLG4 (112647484): disks large homolog 4 isoform X1 [K11828]
  GRIA1 (112651162): glutamate receptor 1 isoform X2 [K05197]
  GRIA2 (112654419): glutamate receptor 2 isoform X1 [K05198]
  GRIA3 (112649055): glutamate receptor 3 isoform X1 [K05199]
  GRIA4 (112671422): glutamate receptor 4 isoform X1 [K05200]
  TGM2 (112673931): protein-glutamine gamma-glutamyltransferase 2 [K05625; EC 2.3.2.13]
  SLC1A3 (112652633): excitatory amino acid transporter 1 [K05614]
  SLC1A2 (112663471): excitatory amino acid transporter 2 isoform X1 [K05613]
  KCNJ10 (112642978): ATP-sensitive inward rectifier potassium channel 10 isoform X1 [K05003]
  REST (112652141): RE1-silencing transcription factor [K09222]
  SIN3A (112675561): paired amphipathic helix protein Sin3a [K11644]
  RCOR1 (112657969): REST corepressor 1 isoform X1 [K11829]
  HDAC2 (112658381): histone deacetylase 2 isoform X1 [K06067; EC 3.5.1.98]
  HDAC1 (112659842): histone deacetylase 1 isoform X2 [K06067; EC 3.5.1.98]
  POLR2A (112647455): DNA-directed RNA polymerase II subunit RPB1 [K03006; EC 2.7.7.6]
  POLR2B (112652287): DNA-directed RNA polymerase II subunit RPB2 [K03010; EC 2.7.7.6]
  POLR2C (112660458): DNA-directed RNA polymerase II subunit RPB3 [K03011]
  POLR2D (112652413): DNA-directed RNA polymerase II subunit RPB4 isoform X2 [K03012]
  POLR2E (112666170): DNA-directed RNA polymerases I, II, and III subunit RPABC1 isoform X2 [K03013]
  POLR2F (112668238): DNA-directed RNA polymerases I, II, and III subunit RPABC2 isoform X2 [K03014]
  POLR2G (112659371): DNA-directed RNA polymerase II subunit RPB7 isoform X1 [K03015]
  POLR2H (112662719): DNA-directed RNA polymerases I, II, and III subunit RPABC3 isoform X1 [K03016]
  POLR2I (112643613): DNA-directed RNA polymerase II subunit RPB9 [K03017]
  POLR2L (112663254): DNA-directed RNA polymerases I, II, and III subunit RPABC5 [K03007]
  POLR2J (112646186): DNA-directed RNA polymerase II subunit RPB11-a isoform X1 [K03008]
  POLR2K (112662095): DNA-directed RNA polymerases I, II, and III subunit RPABC4 [K03009]
  112671754: DNA-directed RNA polymerases I, II, and III subunit RPABC4-like [K03009]
  112658086: DNA-directed RNA polymerases I, II, and III subunit RPABC4-like [K03009]
  BDNF (112667789): brain-derived neurotrophic factor isoform X1 [K04355]
  EP300 (112667202): histone acetyltransferase p300 isoform X1 [K04498; EC 2.3.1.48]
  CREBBP (112640446): CREB-binding protein isoform X2 [K04498; EC 2.3.1.48]
  TAF4B (112647939): transcription initiation factor TFIID subunit 4B [K03129]
  TAF4 (112674219): LOW QUALITY PROTEIN: transcription initiation factor TFIID subunit 4 [K03129]
  TBPL1 (112644152): TATA box-binding protein-like 1 [K03120]
  TBP (112658264): TATA-box-binding protein isoform X1 [K03120]
  SP1 (112667184): transcription factor Sp1 isoform X1 [K04684]
  CREB1 (112656471): cyclic AMP-responsive element-binding protein 1 isoform X1 [K05870]
  CREB3L4 (112647736): cyclic AMP-responsive element-binding protein 3-like protein 4 [K09048]
  CREB3L2 (112670436): cyclic AMP-responsive element-binding protein 3-like protein 2 [K09048]
  CREB3 (112650165): cyclic AMP-responsive element-binding protein 3 isoform X1 [K09048]
  CREB3L1 (112663293): cyclic AMP-responsive element-binding protein 3-like protein 1 isoform X1 [K09048]
  CREB3L3 (112666968): cyclic AMP-responsive element-binding protein 3-like protein 3 [K09048]
  CREB5 (112670641): cyclic AMP-responsive element-binding protein 5 isoform X1 [K09047]
  PPARGC1A (112654092): peroxisome proliferator-activated receptor gamma coactivator 1-alpha isoform X1 [K07202]
  PPARG (112661459): peroxisome proliferator-activated receptor gamma isoform X1 [K08530]
  TFAM (112651159): transcription factor A, mitochondrial [K11830]
  NRF1 (112675080): nuclear respiratory factor 1 isoform X1 [K11831]
  SOD1 (112661655): superoxide dismutase [Cu-Zn] isoform X1 [K04565; EC 1.15.1.1]
  SOD2 (112644383): superoxide dismutase [Mn], mitochondrial [K04564; EC 1.15.1.1]
  GPX2 (112657019): glutathione peroxidase 2 [K00432; EC 1.11.1.9]
  112659973: probable glutathione peroxidase 8 isoform X1 [K00432; EC 1.11.1.9]
  GPX8 (112660097): probable glutathione peroxidase 8 isoform X1 [K00432; EC 1.11.1.9]
  GPX3 (112651953): glutathione peroxidase 3 [K00432; EC 1.11.1.9]
  GPX5 (112674373): epididymal secretory glutathione peroxidase [K00432; EC 1.11.1.9]
  GPX7 (112642454): glutathione peroxidase 7 isoform X2 [K00432; EC 1.11.1.9]
  GPX1 (112665783): glutathione peroxidase 1 [K00432; EC 1.11.1.9]
  GPX6 (112674374): glutathione peroxidase 6 [K00432; EC 1.11.1.9]
  UCP1 (112669314): mitochondrial brown fat uncoupling protein 1 isoform X3 [K08769]
  TP53 (112647438): cellular tumor antigen p53 [K04451]
  BAX (112645177): apoptosis regulator BAX [K02159]
  BBC3 (112645247): bcl-2-binding component 3 [K10132]
  112647056: NADH dehydrogenase [ubiquinone] flavoprotein 1, mitochondrial [K03942; EC 7.1.1.2]
  NDUFV1 (112659341): NADH dehydrogenase [ubiquinone] flavoprotein 1, mitochondrial [K03942; EC 7.1.1.2]
  NDUFV2 (112648058): NADH dehydrogenase [ubiquinone] flavoprotein 2, mitochondrial [K03943; EC 7.1.1.2]
  NDUFV3 (112669177): NADH dehydrogenase [ubiquinone] flavoprotein 3, mitochondrial isoform X1 [K03944]
  NDUFA1 (112649282): NADH dehydrogenase [ubiquinone] 1 alpha subcomplex subunit 1 [K03945]
  112663986: NADH dehydrogenase [ubiquinone] 1 alpha subcomplex subunit 1-like [K03945]
  112655613: LOW QUALITY PROTEIN: NADH dehydrogenase [ubiquinone] 1 alpha subcomplex subunit 1-like [K03945]
  112669712: NADH dehydrogenase [ubiquinone] 1 alpha subcomplex subunit 1-like [K03945]
  NDUFA2 (112658832): NADH dehydrogenase [ubiquinone] 1 alpha subcomplex subunit 2 [K03946]
  112653127: NADH dehydrogenase [ubiquinone] 1 alpha subcomplex subunit 2-like [K03946]
  112651067: NADH dehydrogenase [ubiquinone] 1 alpha subcomplex subunit 3-like [K03947]
  125752483: NADH dehydrogenase [ubiquinone] 1 alpha subcomplex subunit 3 [K03947]
  112671733: NADH dehydrogenase [ubiquinone] 1 alpha subcomplex subunit 3-like [K03947]
  COXFA4L2 (112677988): NADH dehydrogenase [ubiquinone] 1 alpha subcomplex subunit 4-like 2 isoform X1 [K03948]
  COXFA4 (112674847): cytochrome c oxidase subunit NDUFA4 [K03948]
  112675526: cytochrome c oxidase subunit NDUFA4-like [K03948]
  112659729: cytochrome c oxidase subunit NDUFA4-like [K03948]
  112643457: cytochrome c oxidase subunit NDUFA4-like [K03948]
  112675938: cytochrome c oxidase subunit NDUFA4-like [K03948]
  112649746: NADH dehydrogenase [ubiquinone] 1 alpha subcomplex subunit 5-like isoform X1 [K03949]
  NDUFA5 (112675011): NADH dehydrogenase [ubiquinone] 1 alpha subcomplex subunit 5 [K03949]
  118354020: LOW QUALITY PROTEIN: NADH dehydrogenase [ubiquinone] 1 alpha subcomplex subunit 5-like [K03949]
  112657429: LOW QUALITY PROTEIN: NADH dehydrogenase [ubiquinone] 1 alpha subcomplex subunit 5-like [K03949]
  NDUFA6 (112666700): NADH dehydrogenase [ubiquinone] 1 alpha subcomplex subunit 6 [K03950]
  NDUFA7 (112666407): NADH dehydrogenase [ubiquinone] 1 alpha subcomplex subunit 7 [K03951]
  NDUFA8 (112677158): NADH dehydrogenase [ubiquinone] 1 alpha subcomplex subunit 8 isoform X1 [K03952]
  NDUFA9 (112669059): NADH dehydrogenase [ubiquinone] 1 alpha subcomplex subunit 9, mitochondrial [K03953]
  NDUFA10 (112670006): NADH dehydrogenase [ubiquinone] 1 alpha subcomplex subunit 10, mitochondrial isoform X1 [K03954]
  NDUFAB1 (112640237): acyl carrier protein, mitochondrial [K03955]
  112651654: acyl carrier protein, mitochondrial-like [K03955]
  NDUFA11 (112666355): NADH dehydrogenase [ubiquinone] 1 alpha subcomplex subunit 11 isoform X4 [K03956]
  NDUFA12 (112654563): NADH dehydrogenase [ubiquinone] 1 alpha subcomplex subunit 12 [K11352]
  NDUFA13 (112666789): NADH dehydrogenase [ubiquinone] 1 alpha subcomplex subunit 13 isoform X1 [K11353]
  118351720: NADH dehydrogenase [ubiquinone] 1 beta subcomplex subunit 1-like [K03957]
  112646040: NADH dehydrogenase [ubiquinone] 1 beta subcomplex subunit 1 [K03957]
  118355324: NADH dehydrogenase [ubiquinone] 1 beta subcomplex subunit 1-like [K03957]
  NDUFB1 (118355555): NADH dehydrogenase [ubiquinone] 1 beta subcomplex subunit 1 [K03957]
  NDUFB2 (112650992): NADH dehydrogenase [ubiquinone] 1 beta subcomplex subunit 2, mitochondrial isoform X1 [K03958]
  112649336: NADH dehydrogenase [ubiquinone] 1 beta subcomplex subunit 2, mitochondrial-like [K03958]
  NDUFB3 (112656283): LOW QUALITY PROTEIN: NADH dehydrogenase [ubiquinone] 1 beta subcomplex subunit 3 [K03959]
  NDUFB4 (112677535): NADH dehydrogenase [ubiquinone] 1 beta subcomplex subunit 4 isoform X2 [K03960]
  NDUFB5 (112662850): NADH dehydrogenase [ubiquinone] 1 beta subcomplex subunit 5, mitochondrial [K03961]
  112644265: NADH dehydrogenase [ubiquinone] 1 beta subcomplex subunit 5, mitochondrial-like [K03961]
  NDUFB6 (112650486): NADH dehydrogenase [ubiquinone] 1 beta subcomplex subunit 6 isoform X1 [K03962]
  112678755: NADH dehydrogenase [ubiquinone] 1 beta subcomplex subunit 6-like [K03962]
  NDUFB7 (112666636): NADH dehydrogenase [ubiquinone] 1 beta subcomplex subunit 7 [K03963]
  NDUFB8 (112672201): NADH dehydrogenase [ubiquinone] 1 beta subcomplex subunit 8, mitochondrial isoform X1 [K03964]
  NDUFB9 (112662129): NADH dehydrogenase [ubiquinone] 1 beta subcomplex subunit 9 isoform X1 [K03965]
  NDUFB10 (112640558): NADH dehydrogenase [ubiquinone] 1 beta subcomplex subunit 10 [K03966]
  112648012: NADH dehydrogenase [ubiquinone] 1 beta subcomplex subunit 10-like [K03966]
  NDUFB11 (112673263): NADH dehydrogenase [ubiquinone] 1 beta subcomplex subunit 11, mitochondrial [K11351]
  NDUFS1 (112656793): NADH-ubiquinone oxidoreductase 75 kDa subunit, mitochondrial isoform X1 [K03934; EC 7.1.1.2]
  NDUFS2 (112643024): NADH dehydrogenase [ubiquinone] iron-sulfur protein 2, mitochondrial [K03935; EC 7.1.1.2]
  NDUFS3 (112663336): NADH dehydrogenase [ubiquinone] iron-sulfur protein 3, mitochondrial [K03936; EC 7.1.1.2]
  NDUFS4 (112651294): NADH dehydrogenase [ubiquinone] iron-sulfur protein 4, mitochondrial isoform X1 [K03937]
  112646084: NADH dehydrogenase [ubiquinone] iron-sulfur protein 4, mitochondrial-like [K03937]
  NDUFS5 (112642341): NADH dehydrogenase [ubiquinone] iron-sulfur protein 5 isoform X1 [K03938]
  NDUFS6 (112662703): NADH dehydrogenase [ubiquinone] iron-sulfur protein 6, mitochondrial [K03939]
  NDUFS7 (112666186): NADH dehydrogenase [ubiquinone] iron-sulfur protein 7, mitochondrial isoform X1 [K03940; EC 7.1.1.2]
  NDUFS8 (112659312): NADH dehydrogenase [ubiquinone] iron-sulfur protein 8, mitochondrial isoform X3 [K03941; EC 7.1.1.2]
  112667486: NADH dehydrogenase [ubiquinone] iron-sulfur protein 8, mitochondrial-like [K03941; EC 7.1.1.2]
  NDUFC1 (112669293): NADH dehydrogenase [ubiquinone] 1 subunit C1, mitochondrial [K03967]
  NDUFC2 (112642121): NADH dehydrogenase [ubiquinone] 1 subunit C2 [K03968]
  SDHA (112662906): succinate dehydrogenase [ubiquinone] flavoprotein subunit, mitochondrial isoform X1 [K00234; EC 1.3.5.1]
  SDHB (112660061): succinate dehydrogenase [ubiquinone] iron-sulfur subunit, mitochondrial isoform X1 [K00235; EC 1.3.5.1]
  112675119: succinate dehydrogenase [ubiquinone] iron-sulfur subunit, mitochondrial-like [K00235; EC 1.3.5.1]
  SDHC (112643036): succinate dehydrogenase cytochrome b560 subunit, mitochondrial isoform X1 [K00236]
  SDHD (112671340): succinate dehydrogenase [ubiquinone] cytochrome b small subunit, mitochondrial isoform X1 [K00237]
  112645623: cytochrome b-c1 complex subunit Rieske, mitochondrial [K00411; EC 7.1.1.8]
  112662205: cytochrome c1, heme protein, mitochondrial [K00413]
  112665750: cytochrome b-c1 complex subunit 1, mitochondrial isoform X1 [K00414]
  112640264: cytochrome b-c1 complex subunit 2, mitochondrial isoform X2 [K00415]
  112669654: cytochrome b-c1 complex subunit 2, mitochondrial-like [K00415]
  112642556: cytochrome b-c1 complex subunit 6, mitochondrial isoform X1 [K00416]
  112650722: cytochrome b-c1 complex subunit 7 isoform X1 [K00417]
  112650058: cytochrome b-c1 complex subunit 8 isoform X1 [K00418]
  112676792: cytochrome b-c1 complex subunit 9 isoform X2 [K00419]
  112666200: cytochrome b-c1 complex subunit 10 [K00420]
  112646773: cytochrome c oxidase subunit 4 isoform 1, mitochondrial isoform X1 [K02263]
  112673765: cytochrome c oxidase subunit 4 isoform 2, mitochondrial [K02263]
  112669019: cytochrome c oxidase subunit 5A, mitochondrial-like [K02264]
  112675573: cytochrome c oxidase subunit 5A, mitochondrial [K02264]
  112670808: cytochrome c oxidase subunit 5B, mitochondrial isoform X1 [K02265]
  112669031: cytochrome c oxidase subunit 5B, mitochondrial-like [K02265]
  112640146: cytochrome c oxidase subunit 6A2, mitochondrial [K02266]
  112676672: cytochrome c oxidase subunit 6A1, mitochondrial isoform X1 [K02266]
  112667822: LOW QUALITY PROTEIN: cytochrome c oxidase subunit 6A1, mitochondrial-like [K02266]
  112655679: cytochrome c oxidase subunit 6A1, mitochondrial-like [K02266]
  112644991: cytochrome c oxidase subunit 6B2 [K02267]
  112660066: cytochrome c oxidase subunit 6B1-like [K02267]
  112665643: cytochrome c oxidase subunit 6B1 [K02267]
  112643623: cytochrome c oxidase subunit 6B1 isoform X1 [K02267]
  112657639: cytochrome c oxidase subunit 6B1-like [K02267]
  112678400: cytochrome c oxidase subunit 6C [K02268]
  112643625: cytochrome c oxidase subunit 7A1, mitochondrial isoform X1 [K02270]
  112658567: cytochrome c oxidase subunit 7A2, mitochondrial isoform X1 [K02270]
  COX7A2L (112664458): cytochrome c oxidase subunit 7A-related protein, mitochondrial [K02270]
  118355483: cytochrome c oxidase subunit 7A2, mitochondrial-like [K02270]
  112671885: cytochrome c oxidase subunit 7B, mitochondrial [K02271]
  112652117: cytochrome c oxidase subunit 7B2, mitochondrial [K02271]
  112643473: cytochrome c oxidase subunit 7B, mitochondrial-like [K02271]
  112650945: cytochrome c oxidase subunit 7B, mitochondrial-like [K02271]
  112664558: cytochrome c oxidase subunit 7B, mitochondrial-like [K02271]
  118352292: cytochrome c oxidase subunit 7B, mitochondrial-like [K02271]
  112678421: cytochrome c oxidase subunit 7B, mitochondrial-like [K02271]
  112653522: cytochrome c oxidase subunit 7C, mitochondrial [K02272]
  112675990: cytochrome c oxidase subunit 7C, mitochondrial-like [K02272]
  112671697: cytochrome c oxidase subunit 7C, mitochondrial-like [K02272]
  112669591: cytochrome c oxidase subunit 7C, mitochondrial-like [K02272]
  125753053: cytochrome c oxidase subunit 7C, mitochondrial-like [K02272]
  112659430: cytochrome c oxidase subunit 8A, mitochondrial [K02273]
  112671942: cytochrome c oxidase subunit 8A, mitochondrial-like [K02273]
  112653719: cytochrome c oxidase subunit 8A, mitochondrial-like [K02273]
  ATP5F1A (112647792): ATP synthase subunit alpha, mitochondrial [K02132]
  112661675: LOW QUALITY PROTEIN: ATP synthase subunit alpha, mitochondrial-like [K02132]
  ATP5F1B (112678005): ATP synthase subunit beta, mitochondrial isoform X5 [K02133; EC 7.1.2.2]
  ATP5F1D (112666177): ATP synthase subunit delta, mitochondrial [K02134]
  ATP5F1E (112674194): ATP synthase subunit epsilon, mitochondrial [K02135]
  112640661: ATP synthase F(0) complex subunit B1, mitochondrial [K02127]
  ATP5MC1 (112655310): ATP synthase F(0) complex subunit C1, mitochondrial [K02128]
  ATP5MC2 (112667173): ATP synthase F(0) complex subunit C2, mitochondrial isoform X1 [K02128]
  ATP5MC3 (112668135): ATP synthase F(0) complex subunit C3, mitochondrial [K02128]
  112662982: ATP synthase F(0) complex subunit C2, mitochondrial-like [K02128]
  118355186: ATP synthase F(0) complex subunit C2, mitochondrial-like [K02128]
  112648876: ATP synthase F(0) complex subunit C2, mitochondrial-like [K02128]
  112655416: ATP synthase F(0) complex subunit C2, mitochondrial-like [K02128]
  118350644: ATP synthase F(0) complex subunit C3, mitochondrial-like [K02128]
  112647980: ATP synthase subunit d, mitochondrial-like [K02138]
  112670682: ATP synthase subunit d, mitochondrial-like [K02138]
  112654881: ATP synthase subunit d, mitochondrial-like [K02138]
  112655980: ATP synthase subunit d, mitochondrial-like [K02138]
  112659988: ATP synthase subunit d, mitochondrial [K02138]
  112668567: ATP synthase subunit d, mitochondrial-like [K02138]
  112641957: ATP synthase subunit d, mitochondrial-like [K02138]
  125754599: ATP synthase subunit d, mitochondrial-like [K02138]
  125754631: ATP synthase subunit d, mitochondrial-like [K02138]
  ATP5PD (112672785): ATP synthase subunit d, mitochondrial [K02138]
  ATP5PO (112661712): ATP synthase subunit O, mitochondrial isoform X1 [K02137]
  112668013: ATP synthase subunit O, mitochondrial-like [K02137]
  112645053: ATP synthase subunit O, mitochondrial-like [K02137]
  112678736: ATP synthase-coupling factor 6, mitochondrial-like [K02131]
  ATP5PF (112661929): ATP synthase-coupling factor 6, mitochondrial isoform X1 [K02131]
  VDAC1 (118350204): voltage-dependent anion-selective channel protein 1 [K05862]
  112671433: LOW QUALITY PROTEIN: voltage-dependent anion-selective channel protein 1-like [K05862]
  VDAC2 (112651940): voltage-dependent anion-selective channel protein 2 isoform X1 [K15040]
  VDAC3 (112656506): voltage-dependent anion-selective channel protein 3 isoform X2 [K15041]
  112654613: voltage-dependent anion-selective channel protein 3-like [K15041]
  112673224: voltage-dependent anion-selective channel protein 3-like [K15041]
  SLC25A5 (112649317): ADP/ATP translocase 2 [K05863]
  SLC25A6 (112651963): ADP/ATP translocase 3 [K05863]
  SLC25A4 (112675217): ADP/ATP translocase 1 isoform X1 [K05863]
  SLC25A31 (112642775): ADP/ATP translocase 4 [K05863]
  PPIF (112651452): peptidyl-prolyl cis-trans isomerase F, mitochondrial [K09565; EC 5.2.1.8]
  112670591: cytochrome c [K08738]
  112678206: cytochrome c [K08738]
  112653556: cytochrome c [K08738]
  APAF1 (112654697): apoptotic protease-activating factor 1 isoform X1 [K02084]
  CASP9 (112659987): caspase-9 isoform X1 [K04399; EC 3.4.22.62]
  PSMA6 (112657128): proteasome subunit alpha type-6 isoform X1 [K02730; EC 3.4.25.1]
  112651142: LOW QUALITY PROTEIN: proteasome subunit alpha type-6-like [K02730; EC 3.4.25.1]
  PSMA2 (112661294): proteasome subunit alpha type-2 [K02726; EC 3.4.25.1]
  PSMA4 (112662212): proteasome subunit alpha type-4 isoform X1 [K02728; EC 3.4.25.1]
  PSMA8 (112647941): proteasome subunit alpha-type 8 isoform X1 [K02731; EC 3.4.25.1]
  PSMA7 (112674222): proteasome subunit alpha type-7 [K02731; EC 3.4.25.1]
  PSMA5 (112640716): proteasome subunit alpha type-5 [K02729; EC 3.4.25.1]
  112657136: proteasome subunit alpha type-1 [K02725; EC 3.4.25.1]
  PSMA1 (112667667): proteasome subunit alpha type-1 isoform X2 [K02725; EC 3.4.25.1]
  112662342: proteasome subunit alpha type-1 [K02725; EC 3.4.25.1]
  112669358: proteasome subunit alpha type-1-like [K02725; EC 3.4.25.1]
  112641493: proteasome subunit alpha type-1-like [K02725; EC 3.4.25.1]
  112678369: proteasome subunit alpha type-1-like [K02725; EC 3.4.25.1]
  112645056: proteasome subunit alpha type-1-like [K02725; EC 3.4.25.1]
  112653675: proteasome subunit alpha type-1-like [K02725; EC 3.4.25.1]
  112675844: proteasome subunit alpha type-1-like [K02725; EC 3.4.25.1]
  125754355: proteasome subunit alpha type-1 [K02725; EC 3.4.25.1]
  PSMA3 (112657247): proteasome subunit alpha type-3 [K02727; EC 3.4.25.1]
  PSMB6 (112647521): proteasome subunit beta type-6 [K02738; EC 3.4.25.1]
  PSMB7 (112677182): proteasome subunit beta type-7 isoform X2 [K02739; EC 3.4.25.1]
  PSMB3 (112655657): proteasome subunit beta type-3 [K02735; EC 3.4.25.1]
  112658404: proteasome subunit beta type-3-like [K02735; EC 3.4.25.1]
  PSMB2 (112642411): proteasome subunit beta type-2 isoform X1 [K02734; EC 3.4.25.1]
  PSMB5 (112657343): proteasome subunit beta type-5 [K02737; EC 3.4.25.1]
  PSMB1 (112658266): proteasome subunit beta type-1 [K02732; EC 3.4.25.1]
  PSMB4 (112663964): proteasome subunit beta type-4 [K02736; EC 3.4.25.1]
  PSMC2 (112661487): 26S proteasome regulatory subunit 7 [K03061]
  PSMC1 (112656874): 26S proteasome regulatory subunit 4 [K03062]
  112659172: 26S proteasome regulatory subunit 4-like [K03062]
  PSMC4 (112645470): 26S proteasome regulatory subunit 6B [K03063]
  PSMC6 (112657073): 26S proteasome regulatory subunit 10B isoform X1 [K03064]
  PSMC3 (112663330): 26S proteasome regulatory subunit 6A isoform X1 [K03065]
  112671786: 26S proteasome regulatory subunit 6A-like [K03065]
  PSMC5 (112652916): 26S proteasome regulatory subunit 8 [K03066]
  PSMD2 (112662784): 26S proteasome non-ATPase regulatory subunit 2 [K03028]
  PSMD1 (112669877): 26S proteasome non-ATPase regulatory subunit 1 [K03032]
  PSMD3 (112655117): 26S proteasome non-ATPase regulatory subunit 3 [K03033]
  PSMD9 (112676500): 26S proteasome non-ATPase regulatory subunit 9 [K06693]
  PSMD12 (112652946): 26S proteasome non-ATPase regulatory subunit 12 isoform X1 [K03035]
  PSMD11 (112655095): 26S proteasome non-ATPase regulatory subunit 11 [K03036]
  PSMD6 (112666018): 26S proteasome non-ATPase regulatory subunit 6 isoform X1 [K03037]
  PSMD7 (112646563): 26S proteasome non-ATPase regulatory subunit 7 [K03038]
  PSMD13 (112663553): 26S proteasome non-ATPase regulatory subunit 13 [K03039]
  PSMD4 (112663973): 26S proteasome non-ATPase regulatory subunit 4 isoform X1 [K03029]
  PSMD14 (112674684): 26S proteasome non-ATPase regulatory subunit 14 [K03030]
  PSMD8 (112645523): 26S proteasome non-ATPase regulatory subunit 8 [K03031]
  ADRM1 (112674229): proteasomal ubiquitin receptor ADRM1 isoform X1 [K06691]
  112669413: 26S proteasome complex subunit SEM1 [K10881]
  SEM1 (112674881): 26S proteasome complex subunit SEM1 [K10881]
  MAP3K10 (112645461): mitogen-activated protein kinase kinase kinase 10 isoform X1 [K04418; EC 2.7.11.25]
  ERN1 (112652886): serine/threonine-protein kinase/endoribonuclease IRE1 isoform X1 [K08852; EC 2.7.11.1, 3.1.26.-]
  TRAF2 (112677465): TNF receptor-associated factor 2 isoform X2 [K03173; EC 2.3.2.27]
  MAP3K5 (112644173): mitogen-activated protein kinase kinase kinase 5 [K04426; EC 2.7.11.25]
  MAP2K7 (112666418): dual specificity mitogen-activated protein kinase kinase 7 isoform X1 [K04431; EC 2.7.12.2]
  MTOR (112678102): serine/threonine-protein kinase mTOR [K07203; EC 2.7.11.1]
  ULK1 (112676397): serine/threonine-protein kinase ULK1 isoform X1 [K21357; EC 2.7.11.1]
  ULK2 (112647287): serine/threonine-protein kinase ULK2 isoform X2 [K08269; EC 2.7.11.1]
  ATG101 (112667239): autophagy-related protein 101 [K19730]
  ATG13 (112663299): autophagy-related protein 13 isoform X1 [K08331]
  RB1CC1 (112678441): RB1-inducible coiled-coil protein 1 isoform X1 [K17589]
  AMBRA1 (112663298): LOW QUALITY PROTEIN: activating molecule in BECN1-regulated autophagy protein 1 [K17985]
  BECN1 (112655399): beclin-1 isoform X1 [K08334]
  BECN2 (112648727): beclin-2 isoform X1 [K08334]
  PIK3R4 (112661148): phosphoinositide 3-kinase regulatory subunit 4 isoform X1 [K08333; EC 2.7.11.1]
  ATG14 (112657096): beclin 1-associated autophagy-related key regulator [K17889]
  NRBF2 (112651329): nuclear receptor-binding factor 2 isoform X1 [K21246]
  PIK3C3 (112647820): phosphatidylinositol 3-kinase catalytic subunit type 3 isoform X1 [K00914; EC 2.7.1.137]
  ATG2B (112657714): autophagy-related protein 2 homolog B isoform X1 [K17906]
  ATG2A (112659323): LOW QUALITY PROTEIN: autophagy-related protein 2 homolog A [K17906]
  WIPI2 (112646361): WD repeat domain phosphoinositide-interacting protein 2 isoform X2 [K17908]
  WIPI1 (112653018): WD repeat domain phosphoinositide-interacting protein 1 [K17908]

[Compounds on the reference map, across all species]
L-Glutamate; Calcium cation; Potassium cation; D-myo-Inositol 1,4,5-trisphosphate; Sodium cation; 1-Phosphatidyl-1D-myo-inositol 3-phosphate

[Related pathways]
  Oxidative phosphorylation; RNA polymerase; Basal transcription factors; Proteasome; Calcium signaling pathway; p53 signaling pathway; Autophagy - animal; Protein processing in endoplasmic reticulum; Endocytosis; Apoptosis; Glutamatergic synapse
